Metabolic pathways - Burkholderia latens (part 10 of 10)
KEGG pathway blat01100
Organism: Burkholderia latens (Prokaryotes > Bacteria > Betaproteobacteria > Burkholderia)
Genes are placed on KEGG's reference pathway by orthology. The organism may not use every step.

Further reactions:
* (3R)-3-Hydroxyacyl-[acyl-carrier protein] <=> trans-2,3-Dehydroacyl-[acyl-carrier protein]. (3R)-3-Hydroxyacyl-[acyl-carrier protein] <=> trans-2,3-Dehydroacyl-[acyl-carrier protein] + H2O (R10208, EC 4.2.1.59). Catalysed by 3-hydroxyacyl-[acyl-carrier-protein] dehydratase: fabZ.
* UDP-N-acetylmuramoyl-L-alanine <=> UDP-N-acetylmuramoyl-L-alanyl-D-glutamate. ATP + UDP-N-acetylmuramoyl-L-alanine + D-Glutamate <=> ADP + Orthophosphate + UDP-N-acetylmuramoyl-L-alanyl-D-glutamate (R02783, EC 6.3.2.9). Catalysed by UDP-N-acetylmuramoylalanine--D-glutamate ligase: WK25_02675.
* UDP-N-acetylmuramoyl-L-alanyl-gamma-D-glutamyl-L-lysine <=> UDPMurNAc(oyl-L-Ala-D-gamma-Glu-L-Lys-D-Ala-D-Ala). ATP + UDP-N-acetylmuramoyl-L-alanyl-gamma-D-glutamyl-L-lysine + D-Alanyl-D-alanine <=> ADP + Orthophosphate + UDPMurNAc(oyl-L-Ala-D-gamma-Glu-L-Lys-D-Ala-D-Ala) (R04573, EC 6.3.2.10). Catalysed by UDP-N-acetylmuramoyl-tripeptide--D-alanyl-D-alanine ligase: WK25_02665.
* UDPMurNAc(oyl-L-Ala-D-gamma-Glu-L-Lys-D-Ala-D-Ala) <=> MurAc(oyl-L-Ala-D-gamma-Glu-L-Lys-D-Ala-D-Ala)-diphospho-undecaprenol. UDPMurNAc(oyl-L-Ala-D-gamma-Glu-L-Lys-D-Ala-D-Ala) + di-trans,poly-cis-Undecaprenyl phosphate <=> UMP + MurAc(oyl-L-Ala-D-gamma-Glu-L-Lys-D-Ala-D-Ala)-diphospho-undecaprenol (R05629, EC 2.7.8.13). Catalysed by phospho-N-acetylmuramoyl-pentapeptide-transferase: WK25_02670.
* MurAc(oyl-L-Ala-D-gamma-Glu-L-Lys-D-Ala-D-Ala)-diphospho-undecaprenol <=> Undecaprenyl-diphospho-N-acetylmuramoyl-(N-acetylglucosamine)-L-alanyl-gamma-D-glutamyl-L-lysyl-D-alanyl-D-alanine. MurAc(oyl-L-Ala-D-gamma-Glu-L-Lys-D-Ala-D-Ala)-diphospho-undecaprenol + UDP-N-acetyl-alpha-D-glucosamine <=> Undecaprenyl-diphospho-N-acetylmuramoyl-(N-acetylglucosamine)-L-alanyl-gamma-D-glutamyl-L-lysyl-D-alanyl-D-alanine + UDP (R05662, EC 2.4.1.227). Catalysed by UDP-N-acetylglucosamine--N-acetylmuramyl-(pentapeptide) pyrophosphoryl-undecaprenol N-acetylglucosamine transferase: WK25_02685.
* XTP <=> Xanthosine 5'-phosphate. XTP + H2O <=> Xanthosine 5'-phosphate + Diphosphate (R02720, EC 3.6.1.66). Catalysed by XTP/dITP diphosphohydrolase: WK25_04670.
* Pantetheine <=> Pantetheine 4'-phosphate. ATP + Pantetheine <=> ADP + Pantetheine 4'-phosphate (R02971, EC 2.7.1.33). Catalysed by type III pantothenate kinase: WK25_14035.
* UDP-N-acetylmuramoyl-L-alanine <=> UDP-N-acetylmuramate. ATP + UDP-N-acetylmuramate + L-Alanine <=> ADP + Orthophosphate + UDP-N-acetylmuramoyl-L-alanine (R03193, EC 6.3.2.8). Catalysed by UDP-N-acetylmuramate--alanine ligase: murC (WK25_02690).
* 4-Trimethylammoniobutanal <=> 4-Trimethylammoniobutanoate. 4-Trimethylammoniobutanal + NAD+ + H2O <=> 4-Trimethylammoniobutanoate + NADH + H+ (R03283, EC 1.2.1.3). Catalysed by aldehyde dehydrogenase (NAD+): WK25_08550, WK25_11715, WK25_18125, WK25_19265, WK25_22595.
* 4-Trimethylammoniobutanoate <=> Carnitine. 4-Trimethylammoniobutanoate + 2-Oxoglutarate + Oxygen <=> Carnitine + Succinate + CO2 (R02397, EC 1.14.11.1). Catalysed by gamma-butyrobetaine dioxygenase: WK25_27430.
* 3-Hydroxyphenylacetate <=> 3,4-Dihydroxyphenylacetate. 3-Hydroxyphenylacetate + Oxygen + NADH + H+ <=> 3,4-Dihydroxyphenylacetate + NAD+ + H2O (R03299, EC 1.14.14.9). Catalysed by 4-hydroxyphenylacetate 3-monooxygenase: WK25_13940; flavin reductase (NADH): WK25_18270.
* 2-Carboxy-2,5-dihydro-5-oxofuran-2-acetate <=> 3-Carboxy-cis,cis-muconate (R03307, EC 5.5.1.2). Catalysed by 3-carboxy-cis,cis-muconate cycloisomerase: WK25_19715.
* 3-Carboxy-cis,cis-muconate <=> 3,4-Dihydroxybenzoate. 3,4-Dihydroxybenzoate + Oxygen <=> 3-Carboxy-cis,cis-muconate (R01631, EC 1.13.11.3). Catalysed by protocatechuate 3,4-dioxygenase, alpha subunit: WK25_23380; protocatechuate 3,4-dioxygenase, beta subunit: WK25_23385.
* (R)-3-(4-Hydroxyphenyl)lactate <=> 3-(4-Hydroxyphenyl)pyruvate. (R)-3-(4-Hydroxyphenyl)lactate + NAD+ <=> 3-(4-Hydroxyphenyl)pyruvate + NADH + H+ (R03337, EC 1.1.1.237). Catalysed by hydroxycarboxylate dehydrogenase B: WK25_26805.
* (R)-3-(4-Hydroxyphenyl)lactate <=> 3-(4-Hydroxyphenyl)pyruvate. (R)-3-(4-Hydroxyphenyl)lactate + NADP+ <=> 3-(4-Hydroxyphenyl)pyruvate + NADPH + H+ (R03339, EC 1.1.1.237). Catalysed by hydroxycarboxylate dehydrogenase B: WK25_26805.
* 3-(2,3-Dihydroxyphenyl)propanoate <=> 2-Hydroxy-6-oxonona-2,4-diene-1,9-dioate. 3-(2,3-Dihydroxyphenyl)propanoate + Oxygen <=> 2-Hydroxy-6-oxonona-2,4-diene-1,9-dioate (R04376, EC 1.13.11.16). Catalysed by 2,3-dihydroxyphenylpropionate 1,2-dioxygenase: mhpB.
* 2-Carboxy-2,5-dihydro-5-oxofuran-2-acetate <=> 2-Oxo-2,3-dihydrofuran-5-acetate. 2-Carboxy-2,5-dihydro-5-oxofuran-2-acetate <=> 2-Oxo-2,3-dihydrofuran-5-acetate + CO2 (R03470, EC 4.1.1.44). Catalysed by 4-carboxymuconolactone decarboxylase: WK25_00420, WK25_08920, WK25_19725, WK25_21115, WK25_22985.
* 2',3'-Cyclic AMP <=> 3'-AMP. 2',3'-Cyclic AMP + H2O <=> 3'-AMP (R03537, EC 3.1.4.16). Catalysed by 2',3'-cyclic-nucleotide 2'-phosphodiesterase / 3'-nucleotidase: WK25_14015.
* 3'-AMP <=> Adenosine. 3'-AMP + H2O <=> Adenosine + Orthophosphate (R01562, EC 3.1.3.6). Catalysed by 2',3'-cyclic-nucleotide 2'-phosphodiesterase / 3'-nucleotidase: WK25_14015; 5'/3'-nucleotidase: WK25_08820, WK25_20065.
* 2',3'-Cyclic UMP <=> 3'-UMP. 2',3'-Cyclic UMP + H2O <=> 3'-UMP (R03538, EC 3.1.4.16). Catalysed by 2',3'-cyclic-nucleotide 2'-phosphodiesterase / 3'-nucleotidase: WK25_14015.
* 3'-UMP <=> Uridine. 3'-UMP + H2O <=> Uridine + Orthophosphate (R01877, EC 3.1.3.6). Catalysed by 2',3'-cyclic-nucleotide 2'-phosphodiesterase / 3'-nucleotidase: WK25_14015; 5'/3'-nucleotidase: WK25_08820, WK25_20065.
* Carbamate <=> Carbamoyl phosphate. ATP + Carbamate <=> ADP + Carbamoyl phosphate (R01395, EC 6.3.5.5). Catalysed by carbamoyl-phosphate synthase large subunit: carB; carbamoyl-phosphate synthase small subunit: WK25_06440.
* Hydrogen selenide <=> Selenophosphoric acid. ATP + Hydrogen selenide + H2O <=> AMP + Selenophosphoric acid + Orthophosphate (R03595, EC 2.7.9.3). Catalysed by selenide, water dikinase: WK25_28540.
* Selenophosphoric acid <=> L-Selenocysteinyl-tRNA(Sec). L-Seryl-tRNA(Sec) + Selenophosphoric acid <=> L-Selenocysteinyl-tRNA(Sec) + Orthophosphate (R08219, EC 2.9.1.1). Catalysed by L-seryl-tRNA(Ser) seleniumtransferase: WK25_22515.
* Glutaminyl-tRNA <=> L-Glutamine. ATP + L-Glutamine + tRNA(Gln) <=> AMP + Diphosphate + Glutaminyl-tRNA (R03652, EC 6.1.1.18). Catalysed by glutaminyl-tRNA synthetase: WK25_06845.
* 2-Dehydro-3-deoxy-L-fuconate <=> L-Fuconate. L-Fuconate <=> 2-Dehydro-3-deoxy-L-fuconate + H2O (R03688, EC 4.2.1.68). Catalysed by L-fuconate dehydratase: WK25_27400.
* Phylloquinone <=> Phylloquinol. Phylloquinone + NADH + H+ <=> Phylloquinol + NAD+ (R03816, EC 1.6.5.2). Catalysed by NAD(P)H dehydrogenase (quinone): WK25_21460; NAD(P)H dehydrogenase (quinone): WK25_01165, WK25_07095, WK25_18415, WK25_18810.
* Glutaminyl-tRNA <=> L-Glutamyl-tRNA(Gln). Glutaminyl-tRNA + L-Glutamate + Orthophosphate + ADP <=> L-Glutamyl-tRNA(Gln) + L-Glutamine + ATP + H2O (R03905, EC 6.3.5.7). Catalysed by aspartyl-tRNA(Asn)/glutamyl-tRNA(Gln) amidotransferase subunit A: WK25_04820, WK25_15085; aspartyl-tRNA(Asn)/glutamyl-tRNA(Gln) amidotransferase subunit B: gatB (WK25_15080); aspartyl-tRNA(Asn)/glutamyl-tRNA(Gln) amidotransferase subunit C: WK25_15090.
* 2',3'-Cyclic CMP <=> 3'-CMP. 2',3'-Cyclic CMP + H2O <=> 3'-CMP (R03929, EC 3.1.4.16). Catalysed by 2',3'-cyclic-nucleotide 2'-phosphodiesterase / 3'-nucleotidase: WK25_14015.
* 3'-CMP <=> Cytidine. 3'-CMP + H2O <=> Cytidine + Orthophosphate (R02370, EC 3.1.3.6). Catalysed by 2',3'-cyclic-nucleotide 2'-phosphodiesterase / 3'-nucleotidase: WK25_14015; 5'/3'-nucleotidase: WK25_08820, WK25_20065.
* 3-Hydroxyisovaleryl-CoA <=> 3-Methylcrotonyl-CoA. 3-Hydroxyisovaleryl-CoA <=> 3-Methylcrotonyl-CoA + H2O (R04137, EC 4.2.1.17). Catalysed by enoyl-CoA hydratase: WK25_00070.
* 2-Aminoethylphosphonate <=> Phosphonoacetaldehyde. 2-Aminoethylphosphonate + Pyruvate <=> Phosphonoacetaldehyde + L-Alanine (R04152, EC 2.6.1.37). Catalysed by 2-aminoethylphosphonate-pyruvate transaminase: WK25_23140, WK25_28345.
* Globoside <=> alpha-D-Galactosyl-(1->4)-beta-D-galactosyl-(1->4)-beta-D-glucosyl-(1<->1)-ceramide. alpha-D-Galactosyl-(1->4)-beta-D-galactosyl-(1->4)-beta-D-glucosyl-(1<->1)-ceramide + N-Acetyl-D-galactosamine <=> Globoside + H2O (R04184, EC 3.2.1.52). Catalysed by hexosaminidase: WK25_13605.
* (2S,3S)-3-Hydroxy-2-methylbutanoyl-CoA <=> 2-Methylbut-2-enoyl-CoA. (2S,3S)-3-Hydroxy-2-methylbutanoyl-CoA <=> 2-Methylbut-2-enoyl-CoA + H2O (R04204, EC 4.2.1.17). Catalysed by enoyl-CoA hydratase: WK25_00070.
* 2-Methylbut-2-enoyl-CoA <=> (S)-2-Methylbutanoyl-CoA. (S)-2-Methylbutanoyl-CoA + Acceptor <=> 2-Methylbut-2-enoyl-CoA + Reduced acceptor (R03172, EC 1.3.8.7). Catalysed by acyl-CoA dehydrogenase: WK25_19900, WK25_23550.
* O-1-Alk-1-enyl-2-acyl-sn-glycero-3-phosphoethanolamine <=> 1-Alkenyl-2-acylglycerol. O-1-Alk-1-enyl-2-acyl-sn-glycero-3-phosphoethanolamine + H2O <=> 1-Alkenyl-2-acylglycerol + Ethanolamine phosphate (R07381, EC 3.1.4.3). Catalysed by phospholipase C: WK25_05560, WK25_14310, WK25_21030, WK25_24070, WK25_24865.
* N-Acetyl-D-galactosaminyl-(N-acetylneuraminyl)-D-galactosyl-D-glucosylceramide <=> GM3. N-Acetyl-D-galactosaminyl-(N-acetylneuraminyl)-D-galactosyl-D-glucosylceramide + H2O <=> GM3 + N-Acetyl-D-galactosamine (R04586, EC 3.2.1.52). Catalysed by hexosaminidase: WK25_13605.
* 3-(3-Hydroxyphenyl)propanoic acid <=> 3-(2,3-Dihydroxyphenyl)propanoate. 3-(3-Hydroxyphenyl)propanoic acid + Oxygen + NADH + H+ <=> 3-(2,3-Dihydroxyphenyl)propanoate + H2O + NAD+ (R06786, EC 1.14.13.127). Catalysed by 3-(3-hydroxy-phenyl)propionate hydroxylase: WK25_03795, WK25_17345, WK25_27500.
* Phenylpropanoate <=> cis-3-(Carboxy-ethyl)-3,5-cyclo-hexadiene-1,2-diol. Phenylpropanoate + Oxygen + NADH + H+ <=> cis-3-(Carboxy-ethyl)-3,5-cyclo-hexadiene-1,2-diol + NAD+ (R06782, EC 1.14.12.19). Catalysed by 3-phenylpropionate/trans-cinnamate dioxygenase ferredoxin reductase component: WK25_25785; 3-phenylpropionate/trans-cinnamate dioxygenase ferredoxin component: WK25_25845.
* 5-Hydroxyindoleacetaldehyde <=> 5-Hydroxyindoleacetate. 5-Hydroxyindoleacetaldehyde + NAD+ + H2O <=> 5-Hydroxyindoleacetate + H+ + NADH (R04903, EC 1.2.1.3). Catalysed by aldehyde dehydrogenase (NAD+): WK25_08550, WK25_11715, WK25_18125, WK25_19265, WK25_22595.
* L-Selenocystathionine <=> Selenohomocysteine. L-Selenocystathionine + H2O <=> Selenohomocysteine + Ammonia + Pyruvate (R04941, EC 4.4.1.13). Catalysed by cysteine-S-conjugate beta-lyase: WK25_08615.
* Selenohomocysteine <=> L-Selenomethionine. Selenohomocysteine + 5-Methyltetrahydropteroyltri-L-glutamate <=> L-Selenomethionine + Tetrahydropteroyltri-L-glutamate (R09365, EC 2.1.1.13, 2.1.1.14). Catalysed by 5-methyltetrahydrofolate--homocysteine methyltransferase: WK25_14110, WK25_14115; 5-methyltetrahydropteroyltriglutamate--homocysteine methyltransferase: WK25_28250.
* L-Selenomethionine <=> Selenomethionyl-tRNA(Met). ATP + L-Selenomethionine + tRNA(Met) <=> AMP + Diphosphate + Selenomethionyl-tRNA(Met) (R04773, EC 6.1.1.10). Catalysed by methionyl-tRNA synthetase: WK25_11820.
* GA2 <=> Lactosylceramide. GA2 + H2O <=> Lactosylceramide + N-Acetyl-D-galactosamine (R03492, EC 3.2.1.52). Catalysed by hexosaminidase: WK25_13605.
* 2',3'-Cyclic GMP <=> Guanosine 3'-phosphate. 2',3'-Cyclic GMP + H2O <=> Guanosine 3'-phosphate (R05135, EC 3.1.4.16). Catalysed by 2',3'-cyclic-nucleotide 2'-phosphodiesterase / 3'-nucleotidase: WK25_14015.
* Guanosine 3'-phosphate <=> Guanosine. Guanosine 3'-phosphate + H2O <=> Guanosine + Orthophosphate (R02148, EC 3.1.3.6). Catalysed by 2',3'-cyclic-nucleotide 2'-phosphodiesterase / 3'-nucleotidase: WK25_14015; 5'/3'-nucleotidase: WK25_08820, WK25_20065.
* Ethanol <=> Acetaldehyde. Ethanol + 2 Ferricytochrome c <=> 2 Ferrocytochrome c + Acetaldehyde + 2 H+ (R05198, EC 1.1.2.8). Catalysed by alcohol dehydrogenase (cytochrome c): WK25_18580.
* trans-3-Chloroacrylic acid <=> trans-3-Chloroallyl aldehyde. trans-3-Chloroallyl aldehyde + H2O <=> trans-3-Chloroacrylic acid + 2 H+ (R05237, EC 1.2.1.3). Catalysed by aldehyde dehydrogenase (NAD+): WK25_08550, WK25_11715, WK25_18125, WK25_19265, WK25_22595.
* trans-3-Chloroallyl aldehyde <=> trans-3-Chloro-2-propene-1-ol. trans-3-Chloro-2-propene-1-ol + NAD+ <=> trans-3-Chloroallyl aldehyde + NADH + H+ (R05233, EC 1.1.1.1). Catalysed by S-(hydroxymethyl)glutathione dehydrogenase / alcohol dehydrogenase: WK25_19040; alcohol dehydrogenase, propanol-preferring: WK25_08565, WK25_16635, WK25_24575, WK25_24740.
* cis-3-Chloroacrylic acid <=> cis-3-Chloroallyl aldehyde. cis-3-Chloroallyl aldehyde + H2O <=> cis-3-Chloroacrylic acid + 2 H+ (R05238, EC 1.2.1.3). Catalysed by aldehyde dehydrogenase (NAD+): WK25_08550, WK25_11715, WK25_18125, WK25_19265, WK25_22595.
* cis-3-Chloroallyl aldehyde <=> cis-3-Chloro-2-propene-1-ol. cis-3-Chloro-2-propene-1-ol + NAD+ <=> cis-3-Chloroallyl aldehyde + NADH + H+ (R05234, EC 1.1.1.1). Catalysed by S-(hydroxymethyl)glutathione dehydrogenase / alcohol dehydrogenase: WK25_19040; alcohol dehydrogenase, propanol-preferring: WK25_08565, WK25_16635, WK25_24575, WK25_24740.
* Chloroacetic acid <=> Chloroacetaldehyde. Chloroacetaldehyde + NAD+ + H2O <=> Chloroacetic acid + NADH + H+ (R05286, EC 1.2.1.3). Catalysed by aldehyde dehydrogenase (NAD+): WK25_08550, WK25_11715, WK25_18125, WK25_19265, WK25_22595.
* Chloroacetaldehyde <=> 2-Chloroethanol. 2-Chloroethanol + 2 Ferricytochrome c <=> Chloroacetaldehyde + 2 Ferrocytochrome c + 2 H+ (R05285, EC 1.1.2.8). Catalysed by alcohol dehydrogenase (cytochrome c): WK25_18580.
* Chloroacetic acid <=> Glycolate. Chloroacetic acid + H2O <=> Glycolate + Hydrochloric acid (R05287, EC 3.8.1.2, 3.8.1.3). Catalysed by 2-haloacid dehalogenase: WK25_09885, WK25_19210; haloacetate dehalogenase: WK25_14355.
* 2-Chloromaleylacetate <=> 2-Maleylacetate. 2-Chloromaleylacetate + NADH <=> 2-Maleylacetate + NAD+ + Cl- (R05355, EC 1.3.1.32). Catalysed by maleylacetate reductase: WK25_22600.
* cis-2-Chloro-4-carboxymethylenebut-2-en-1,4-olide <=> 2-Chloromaleylacetate. cis-2-Chloro-4-carboxymethylenebut-2-en-1,4-olide + H2O <=> 2-Chloromaleylacetate (R05511, EC 3.1.1.45). Catalysed by carboxymethylenebutenolidase: WK25_22005.
* Biuret <=> Urea-1-carboxylate. Biuret + H2O <=> Urea-1-carboxylate + Ammonia (R05563, EC 3.5.1.84). Catalysed by biuret amidohydrolase: WK25_27040.
* D-Arabitol <=> D-Xylulose. D-Arabitol + NAD+ <=> D-Xylulose + NADH + H+ (R05604, EC 1.1.1.11). Catalysed by D-arabinitol 4-dehydrogenase: WK25_12545.
* D-Galactarate <=> 5-Dehydro-4-deoxy-D-glucarate. D-Galactarate <=> 5-Dehydro-4-deoxy-D-glucarate + H2O (R05608, EC 4.2.1.42). Catalysed by galactarate dehydratase: garD (WK25_28410).
* Cobalt-precorrin 3 <=> Cobalt-precorrin 4. Cobalt-precorrin 3 + S-Adenosyl-L-methionine <=> Cobalt-precorrin 4 + S-Adenosyl-L-homocysteine (R05809, EC 2.1.1.131). Catalysed by cobalt-precorrin 5A hydrolase / cobalt-factor III methyltransferase / precorrin-3B C17-methyltransferase: WK25_08175.
* L-Allothreonine <=> Glycine. L-Allothreonine <=> Glycine + Acetaldehyde (R06171, EC 4.1.2.48). Catalysed by threonine aldolase: WK25_28895.
* (R,R)-Tartaric acid <=> 2-Hydroxy-3-oxosuccinate. (R,R)-Tartaric acid + NAD+ <=> 2-Hydroxy-3-oxosuccinate + NADH + H+ (R06180, EC 1.1.1.93). Catalysed by tartrate dehydrogenase/decarboxylase / D-malate dehydrogenase: WK25_19540.
* 2-Fluorobenzoate <=> 2-Fluorocyclohexadiene-cis,cis-1,2-diol-1-carboxylate. 2-Fluorobenzoate + NADH + H+ + Oxygen <=> 2-Fluorocyclohexadiene-cis,cis-1,2-diol-1-carboxylate + NAD+ (R08100, EC 1.14.12.10). Catalysed by benzoate/toluate 1,2-dioxygenase subunit alpha: WK25_16355; benzoate/toluate 1,2-dioxygenase subunit beta: WK25_16350; benzoate/toluate 1,2-dioxygenase reductase component: WK25_16345.
* 3-Fluorobenzoate <=> 5-Fluorocyclohexadiene-cis,cis-1,2-diol-1-carboxylate. 3-Fluorobenzoate + NADH + H+ + Oxygen <=> 5-Fluorocyclohexadiene-cis,cis-1,2-diol-1-carboxylate + NAD+ (R08109, EC 1.14.12.10). Catalysed by benzoate/toluate 1,2-dioxygenase subunit alpha: WK25_16355; benzoate/toluate 1,2-dioxygenase subunit beta: WK25_16350; benzoate/toluate 1,2-dioxygenase reductase component: WK25_16345.
* 5-Fluorocyclohexadiene-cis,cis-1,2-diol-1-carboxylate <=> 4-Fluorocatechol. 5-Fluorocyclohexadiene-cis,cis-1,2-diol-1-carboxylate + NAD+ <=> 4-Fluorocatechol + NADH + CO2 + H+ (R08112, EC 1.3.1.25). Catalysed by dihydroxycyclohexadiene carboxylate dehydrogenase: benD.
* 4-Fluorocatechol <=> 3-Fluoro-cis,cis-muconate. 4-Fluorocatechol + Oxygen <=> 3-Fluoro-cis,cis-muconate (R08115, EC 1.13.11.1). Catalysed by catechol 1,2-dioxygenase: WK25_16360, WK25_21470.
* 3-Fluoro-cis,cis-muconate <=> 4-Fluoromuconolactone (R08116, EC 5.5.1.1). Catalysed by muconate cycloisomerase: WK25_16370, WK25_21475.
* 4-Fluoromuconolactone <=> 2-Maleylacetate. 4-Fluoromuconolactone + H2O <=> 2-Maleylacetate + Hydrofluoric acid (R08121, EC 3.1.1.45). Catalysed by carboxymethylenebutenolidase: WK25_22005.
* 4-Fluorobenzoate <=> 4-Fluorocyclohexadiene-cis,cis-1,2-diol-1-carboxylate. 4-Fluorobenzoate + NADH + H+ + Oxygen <=> 4-Fluorocyclohexadiene-cis,cis-1,2-diol-1-carboxylate + NAD+ (R08110, EC 1.14.12.10). Catalysed by benzoate/toluate 1,2-dioxygenase subunit alpha: WK25_16355; benzoate/toluate 1,2-dioxygenase subunit beta: WK25_16350; benzoate/toluate 1,2-dioxygenase reductase component: WK25_16345.
* 4-Fluorocyclohexadiene-cis,cis-1,2-diol-1-carboxylate <=> 4-Fluorocatechol. 4-Fluorocyclohexadiene-cis,cis-1,2-diol-1-carboxylate + NAD+ <=> 4-Fluorocatechol + NADH + CO2 + H+ (R08113, EC 1.3.1.25). Catalysed by dihydroxycyclohexadiene carboxylate dehydrogenase: benD.
* Ethanol <=> Acetaldehyde. Ethanol + Ubiquinone <=> Acetaldehyde + Ubiquinol (R09479, EC 1.1.5.5). Catalysed by alcohol dehydrogenase (quinone), cytochrome c subunit: WK25_23605, WK25_24340, WK25_16240, WK25_16310.
* FADH2 <=> FAD. FADH2 + NAD+ <=> FAD + NADH + H+ (R09748, EC 1.5.1.36). Catalysed by flavin reductase (NADH): WK25_18270.
* Reduced riboflavin <=> Riboflavin. Reduced riboflavin + NAD+ <=> Riboflavin + NADH + H+ (R09750, EC 1.5.1.36). Catalysed by flavin reductase (NADH): WK25_18270.
* 1D-chiro-Inositol <=> 1-Keto-D-chiro-inositol. 1D-chiro-Inositol + NAD+ <=> 1-Keto-D-chiro-inositol + NADH + H+ (R09951, EC 1.1.1.369). Catalysed by myo-inositol 2-dehydrogenase / D-chiro-inositol 1-dehydrogenase: WK25_06965.
* Linamarin <=> Acetone cyanohydrin. Linamarin + H2O <=> Acetone cyanohydrin + beta-D-Glucose (R10040, EC 3.2.1.21). Catalysed by beta-glucosidase: WK25_23445.
* 2-Dehydro-3-deoxy-L-fuconate <=> 2,4-Diketo-3-deoxy-L-fuconate. 2-Dehydro-3-deoxy-L-fuconate + NAD+ <=> 2,4-Diketo-3-deoxy-L-fuconate + NADH + H+ (R10690, EC 1.1.1.434). Catalysed by 2-dehydro-3-deoxy-L-fuconate 4-dehydrogenase: WK25_27410.
* Propan-2-ol <=> Acetone. Propan-2-ol + NAD+ <=> Acetone + NADH + H+ (R10703, EC 1.1.1.-). Catalysed by alcohol dehydrogenase: WK25_24510.
* L-Allothreonine <=> L-2-Amino-3-oxobutanoic acid. L-Allothreonine + NADP+ <=> L-2-Amino-3-oxobutanoic acid + NADPH + H+ (R10851, EC 1.1.1.381). Catalysed by 3-hydroxy acid dehydrogenase / malonic semialdehyde reductase: WK25_03725.
* (S)-2-Aminobutanoate <=> 2-Oxobutanoate. (S)-2-Aminobutanoate + 2-Oxoglutarate <=> 2-Oxobutanoate + L-Glutamate (R10991, EC 2.6.1.42). Catalysed by branched-chain amino acid aminotransferase: WK25_12760.
* (S)-2-Aminobutanoate <=> gamma-L-Glutamyl-L-2-aminobutyrate. ATP + L-Glutamate + (S)-2-Aminobutanoate <=> ADP + Orthophosphate + gamma-L-Glutamyl-L-2-aminobutyrate (R10993, EC 6.3.2.2). Catalysed by glutamate---cysteine ligase: WK25_13820, WK25_15385.
* gamma-L-Glutamyl-L-2-aminobutyrate <=> Ophthalmate. ATP + gamma-L-Glutamyl-L-2-aminobutyrate + Glycine <=> ADP + Orthophosphate + Ophthalmate (R10994, EC 6.3.2.3). Catalysed by glutathione synthase: WK25_13815.
* H. pylori KDO2-lipid IVA <=> Stearoyl-KDO2-lipid IVA. Octadecanoyl-[acyl-carrier protein] + H. pylori KDO2-lipid IVA <=> Stearoyl-KDO2-lipid IVA + Acyl-carrier protein (R12193, EC 2.3.1.-). Catalysed by Kdo2-lipid IVA lauroyltransferase/acyltransferase: WK25_14965.
* Acyl-[acyl-carrier protein] <=> Acyl phosphate. Acyl-[acyl-carrier protein] + Orthophosphate <=> Acyl phosphate + Acyl-carrier protein (R12240, EC 2.3.1.274). Catalysed by phosphate acyltransferase: WK25_05315.
* Daidzin <=> Daidzein. Daidzin + H2O <=> Daidzein + beta-D-Glucose (R13051, EC 3.2.1.21). Catalysed by beta-glucosidase: WK25_23445.
* beta-L-Fucopyranose <=> L-Fucono-1,5-lactone. beta-L-Fucopyranose + NADP+ <=> L-Fucono-1,5-lactone + NADPH + H+ (R13105, EC 1.1.1.435). Catalysed by L-fucose dehydrogenase: WK25_27395.
* Acyl-[acyl-carrier protein] + Malonyl-[acyl-carrier protein] <=> 3-Oxoacyl-[acyl-carrier protein] + CO2 + Acyl-carrier protein (R02768, EC 2.3.1.179). Catalysed by 3-oxoacyl-[acyl-carrier-protein] synthase II: WK25_05340.

Other genes on the map:
* WK25_00500: ubiquinol-cytochrome c reductase iron-sulfur subunit [K00411; EC 7.1.1.8]
* WK25_00495: cytochrome B [K00412]
* WK25_00490: cytochrome C [K00413]
* WK25_13600: cyd operon protein YbgT [K00424; EC 7.1.1.7]
* WK25_12160: aminotransferase [K00507; EC 1.14.19.1]
* WK25_29230: polyketide cyclase [K01822; EC 5.3.3.1]
* WK25_02195: ATP synthase F0F1 subunit A [K02108]
* WK25_02185: ATP synthase subunit B [K02109]
* WK25_02190: ATP synthase F0F1 subunit C [K02110]
* WK25_02175: ATP synthase subunit alpha [K02111; EC 7.1.2.2, 7.2.2.1]
* WK25_02165: ATP synthase subunit beta [K02112; EC 7.1.2.2, 7.2.2.1]
* WK25_02180: ATP synthase F0F1 subunit delta [K02113]
* WK25_02160: ATP synthase F0F1 subunit epsilon [K02114]
* WK25_02170: ATP F0F1 synthase subunit gamma [K02115]
* WK25_13725: cytochrome C oxidase assembly protein [K02258]
* WK25_13730: cytochrome oxidase subunit I [K02274; EC 7.1.1.9]
* WK25_16220: cytochrome ubiquinol oxidase subunit I [K02274; EC 7.1.1.9]
* WK25_13735: cytochrome-c oxidase [K02275; EC 7.1.1.9]
* WK25_16215: cytochrome C oxidase subunit II [K02275; EC 7.1.1.9]
* WK25_16295: hypothetical protein [K02275; EC 7.1.1.9]
* WK25_13715: MFS transporter [K02276; EC 7.1.1.9]
* WK25_16225: cytochrome C oxidase subunit III [K02276; EC 7.1.1.9]
* WK25_09990: hypothetical protein [K02299]
* WK25_09985: cytochrome o ubiquinol oxidase subunit IV [K02300]
* WK25_28400: ribose ABC transporter [K02431; EC 5.1.3.29]
* WK25_04190: lipopolysaccharide heptosyltransferase I [K02841; EC 2.4.99.23]
* WK25_04630: ADP-heptose--LPS heptosyltransferase [K02841; EC 2.4.99.23]
* WK25_12770: ADP-heptose--LPS heptosyltransferase [K02843; EC 2.4.99.24]
* WK25_11280: O-antigen ligase [K02847; EC 2.4.99.26]
* WK25_11300: lipopolysaccharide heptosyltransferase III [K02849; EC 2.4.99.25]
* WK25_02655: cell division protein [K03587; EC 3.4.16.4]
* WK25_23615: cell division protein [K03587; EC 3.4.16.4]
* WK25_02960: monofunctional biosynthetic peptidoglycan transglycosylase [K03814; EC 2.4.99.28]
* WK25_28075: Rieske (2Fe-2S) protein [K03862; EC 1.14.13.82]
* WK25_28080: Vanillate O-demethylase oxidoreductase [K03863]
* WK25_15950: pyridine nucleotide-disulfide oxidoreductase [K03885; EC 1.6.5.9]
* WK25_19950: pyridine nucleotide-disulfide oxidoreductase [K03885; EC 1.6.5.9]
* WK25_22000: pyridine nucleotide-disulfide oxidoreductase [K03885; EC 1.6.5.9]
* WK25_00765: penicillin-binding protein [K05366; EC 2.4.99.28, 3.4.16.4]
* WK25_09460: penicillin-binding protein [K05366; EC 2.4.99.28, 3.4.16.4]
* WK25_24145: penicillin-binding protein [K05366; EC 2.4.99.28, 3.4.16.4]
* WK25_28150: penicillin-binding protein [K05366; EC 2.4.99.28, 3.4.16.4]
* WK25_28770: penicillin-binding protein [K05366; EC 2.4.99.28, 3.4.16.4]
* WK25_25255: penicillin-binding protein 1C [K05367; EC 2.4.99.28]
* WK25_15110: penicillin-binding protein 2 [K05515; EC 3.4.16.4]
* WK25_13975: peptidase [K07258; EC 3.4.16.4]
* WK25_12700: D-alanyl-D-alanine carboxypeptidase [K07259; EC 3.4.16.4, 3.4.21.-]
* WK25_01270: cytochrome C [K08738]
* WK25_11955: cytochrome C [K08738]
* WK25_24585: cytochrome C [K08738]
* WK25_08085: ornithine monooxygenase [K10531; EC 1.14.13.195, 1.14.13.196]
* WK25_16300: cytochrome B [K15408; EC 7.1.1.9]
* WK25_17585: thiosulfate dehydrogenase (quinone) large subunit [K16937; EC 1.8.5.2]
* WK25_03025: phosphorylcholine phosphatase [K21830; EC 3.1.3.75]
* WK25_14395: N-acylglucosamine 2-epimerase [K29027; EC 5.3.1.7]

Modules complete in this genome:
* Valine/isoleucine biosynthesis, pyruvate => valine / 2-oxobutanoate => isoleucine (M00019)
* Serine biosynthesis, glycerate-3P => serine (M00020)
* Shikimate pathway, phosphoenolpyruvate + erythrose-4P => chorismate (M00022)
* Tryptophan biosynthesis, chorismate => tryptophan (M00023)
* Phenylalanine biosynthesis, chorismate => phenylpyruvate => phenylalanine (M00024)
* Tyrosine biosynthesis, chorismate => HPP => tyrosine (M00025)
* Riboflavin biosynthesis, plants and bacteria, GTP => riboflavin/FMN/FAD (M00125)
* Tetrahydrofolate biosynthesis, GTP => THF (M00126)
* Histidine biosynthesis, PRPP => histidine (M00026)
* Ornithine biosynthesis, glutamate => ornithine (M00028)
* Pyrimidine degradation, uracil => beta-alanine, thymine => 3-aminoisobutanoate (M00046)
* De novo purine biosynthesis, PRPP + glutamine => IMP (M00048)
* Adenine ribonucleotide biosynthesis, IMP => ADP,ATP (M00049)
* Guanine ribonucleotide biosynthesis, IMP => GDP,GTP (M00050)
* Pyrimidine ribonucleotide biosynthesis, UMP => UDP/UTP,CDP/CTP (M00052)
* Deoxyribonucleotide biosynthesis, ADP/GDP/CDP/UDP => dATP/dGTP/dCTP/dUTP (M00053)
* Leucine degradation, leucine => acetoacetate + acetyl-CoA (M00036)
* beta-Oxidation, acyl-CoA synthesis (M00086)
* CMP-KDO biosynthesis, ribulose-5P => CMP-KDO (M00063)
* ADP-LDmanHep biosynthesis, sedoheptulose-7P => ADP-LDmanHep (M00064)
* Cytochrome bd ubiquinol oxidase (M00153)
* Tyrosine degradation, tyrosine => homogentisate (M00044)
* Histidine degradation, histidine => N-formiminoglutamate => glutamate (M00045)
* NADH:quinone oxidoreductase, prokaryotes (M00144)
* Succinate dehydrogenase, prokaryotes (M00149)
* Citrate cycle, first carbon oxidation, oxaloacetate => 2-oxoglutarate (M00010)
* Citrate cycle, second carbon oxidation, 2-oxoglutarate => oxaloacetate (M00011)
* Glyoxylate cycle (M00012)
* Glycolysis, core module involving three-carbon compounds (M00002)
* Gluconeogenesis, oxaloacetate => fructose-6P (M00003)
* Pentose phosphate pathway (Pentose phosphate cycle) (M00004)
* PRPP biosynthesis, ribose-5P => PRPP (M00005)
* Pentose phosphate pathway, oxidative phase, glucose-6P => ribulose-5P (M00006)
* Glycolysis (Embden-Meyerhof pathway), glucose => pyruvate (M00001)
* NAD biosynthesis, aspartate => quinolinate => NAD (M00115)
* Ubiquinone biosynthesis, prokaryotes, chorismate (+ polyprenyl-PP) => ubiquinol (M00117)
* Glutathione biosynthesis, glutamate => glutathione (M00118)
* Pantothenate biosynthesis, valine/L-aspartate => pantothenate (M00119)
* Pentose phosphate pathway, non-oxidative phase, fructose-6P => ribose-5P (M00007)
* Entner-Doudoroff pathway, glucose-6P => glyceraldehyde-3P + pyruvate (M00008)
* Citrate cycle (TCA cycle, Krebs cycle) (M00009)
* Proline biosynthesis, glutamate => proline (M00015)
* Lysine biosynthesis, succinyl-DAP pathway, aspartate => lysine (M00016)
* Threonine biosynthesis, aspartate => homoserine => threonine (M00018)
* Coenzyme A biosynthesis, pantothenate => CoA (M00120)
* Heme biosynthesis, plants and bacteria, glutamate => heme (M00121)
* Cobalamin biosynthesis, cobyrinate a,c-diamide => cobalamin (M00122)
* Biotin biosynthesis, pimeloyl-ACP/CoA => biotin (M00123)
* Acylglycerol degradation (M00098)
* Homoprotocatechuate degradation, homoprotocatechuate => 2-oxohept-3-enedioate (M00533)
* Trans-cinnamate degradation, trans-cinnamate => acetyl-CoA (M00545)
* Cytochrome bc1 complex respiratory unit (M00151)
* Cytochrome c oxidase, prokaryotes (M00155)
* UDP-Glc biosynthesis, Glc => UDP-Glc (M00549)
* Galactonate degradation, De Ley-Doudoroff pathway, galactonate => glycerate-3P (M00552)
* Betaine biosynthesis, choline => betaine (M00555)
* Glycine cleavage system (M00621)
* Cytochrome o ubiquinol oxidase (M00417)
* Benzoate degradation, benzoate => catechol / methylbenzoate => methylcatechol (M00551)
* Anthranilate degradation, anthranilate => catechol (M00637)
* Catechol ortho-cleavage, catechol => 3-oxoadipate (M00568)
* Isoleucine biosynthesis, threonine => 2-oxobutanoate => isoleucine (M00570)
* F-type ATPase, prokaryotes and chloroplasts (M00157)
* Phosphate acetyltransferase-acetate kinase pathway, acetyl-CoA => acetate (M00579)
* Leucine biosynthesis, 2-oxoisovalerate => 2-oxoisocaproate (M00432)
* Fatty acid biosynthesis, initiation (M00082)
* Fatty acid biosynthesis, elongation (M00083)
* CAM (Crassulacean acid metabolism), dark (M00168)
* Pyruvate oxidation, pyruvate => acetyl-CoA (M00307)
* beta-Oxidation (M00087)
* Phosphatidylcholine (PC) biosynthesis, PE => PC (M00091)
* Phosphatidylethanolamine (PE) biosynthesis, PA => PS => PE (M00093)
* Arginine biosynthesis, ornithine => arginine (M00844)
* dTDP-L-Rha biosynthesis, Glc-1P => dTDP-L-Rha (M00793)
* Arginine succinyltransferase pathway, arginine => glutamate (M00879)
* Lipoic acid biosynthesis, plants and bacteria, octanoyl-ACP => dihydrolipoyl-E2/H (M00881)
* Molybdenum cofactor biosynthesis, GTP => molybdenum cofactor (M00880)
* Pyrimidine deoxyribonucleotide biosynthesis, UDP => dTTP (M00938)
* Betaine degradation, bacteria, betaine => pyruvate (M00975)
* Hydroxyproline degradation, trans-4-hydroxy-L-proline => 2-oxoglutarate (M00948)
* Proline degradation, proline => glutamate (M00970)
* Guanine ribonucleotide degradation, GMP => Urate (M00959)
* UDP-GlcNAc biosynthesis, prokaryotes, Fru-6P => UDP-GlcNAc (M00909)
* Adenine ribonucleotide degradation, AMP => Urate (M00958)
* Ectoine degradation, ectoine => aspartate (M00919)
* UDP-MurNAc biosynthesis, Fru-6P => UDP-MurNAc (M00995)
* GDP-DDmanHep biosynthesis, sedoheptulose-7P => GDP-DDmanHep (M01028)
* PreQ1 biosynthesis, GTP => 7-Aminomethyl-7-deazaguanine (M00988)
* UDP-ManNAcA biosynthesis, UDP-GlcNAc => UDP-ManNAcA (M01014)
* UDP-MurNAc biosynthesis, anhMurNAc => UDP-MurNAc (M00996)
* Methylcitrate cycle (M00982)
* GDP-Man biosynthesis, Fru-6P => GDP-Man (M01000)
* GDP-6-deoxy-Tal biosynthesis, GDP-Man => GDP-6-deoxy-Tal (M01019)

Related pathways:
* Glycolysis / Gluconeogenesis; Citrate cycle (TCA cycle); Pentose phosphate pathway; Pentose and glucuronate interconversions; Fructose and mannose metabolism; Galactose metabolism; Ascorbate and aldarate metabolism; Fatty acid biosynthesis; Fatty acid degradation; Mycolic acid biosynthesis; Steroid biosynthesis; Ubiquinone and other terpenoid-quinone biosynthesis; Oxidative phosphorylation; Arginine biosynthesis; Purine metabolism; Pyrimidine metabolism; Alanine, aspartate and glutamate metabolism; Glycine, serine and threonine metabolism; Monobactam biosynthesis; Cysteine and methionine metabolism; Valine, leucine and isoleucine degradation; Valine, leucine and isoleucine biosynthesis; Lysine biosynthesis; Lysine degradation; Arginine and proline metabolism; Carbapenem biosynthesis; Histidine metabolism; Tyrosine metabolism; Phenylalanine metabolism; Chlorocyclohexane and chlorobenzene degradation; Benzoate degradation; Fluorobenzoate degradation; Tryptophan metabolism; Phenylalanine, tyrosine and tryptophan biosynthesis; Novobiocin biosynthesis; beta-Alanine metabolism; Taurine and hypotaurine metabolism; Phosphonate and phosphinate metabolism; Selenocompound metabolism; Cyanoamino acid metabolism; D-Amino acid metabolism; Glutathione metabolism; Starch and sucrose metabolism; Other glycan degradation; Amino sugar and nucleotide sugar metabolism; Streptomycin biosynthesis; Polyketide sugar unit biosynthesis; Acarbose and validamycin biosynthesis; Lipopolysaccharide biosynthesis; O-Antigen nucleotide sugar biosynthesis; Exopolysaccharide biosynthesis; Peptidoglycan biosynthesis; Teichoic acid biosynthesis; Glycerolipid metabolism; Inositol phosphate metabolism; Glycerophospholipid metabolism; alpha-Linolenic acid metabolism; Sphingolipid metabolism; Pyruvate metabolism; Dioxin degradation; Xylene degradation; Toluene degradation; Chloroalkane and chloroalkene degradation; Naphthalene degradation; Aminobenzoate degradation; Glyoxylate and dicarboxylate metabolism; Nitrotoluene degradation; Propanoate metabolism; Styrene degradation; Butanoate metabolism; C5-Branched dibasic acid metabolism; One carbon pool by folate; Methane metabolism; Carbon fixation by Calvin cycle; Other carbon fixation pathways; Thiamine metabolism; Riboflavin metabolism; Vitamin B6 metabolism; Nicotinate and nicotinamide metabolism; Pantothenate and CoA biosynthesis; Biotin metabolism; Lipoic acid metabolism; Folate biosynthesis; Atrazine degradation; Porphyrin metabolism; Terpenoid backbone biosynthesis; Limonene degradation; Carotenoid biosynthesis; Pinene, camphor and geraniol degradation; Sesquiterpenoid and triterpenoid biosynthesis; Nitrogen metabolism; Sulfur metabolism; Caprolactam degradation; Degradation of flavonoids; Biosynthesis of various alkaloids; Biosynthesis of various antibiotics; Biosynthesis of various plant secondary metabolites; Biosynthesis of unsaturated fatty acids
